Exchange/demand reaction in Propionibacterium sp 409 HC1
Subsystem of AGORA2 Propionibacterium sp 409 HC1, a genome-scale metabolic model of Propionibacterium sp 409 HC1, version 2.01. It holds 456 reactions and 102 genes.
Reactions are grouped by the subsystem they have in other AGORA2 strains.

reaction | equation | compartment | EC | gene rule | PMID
Demand for ATP, Cytosolic | ATP + H2O -> ADP + H+ + phosphate | cytoplasm | - | - | -
DNA replication | -> DNA replication | cytoplasm | - | HMPREF9947_RS06155 and unknown gene and HMPREF9947_RS03990 and HMPREF9947_RS10405 and HMPREF9947_RS08295 and HMPREF9947_RS04980 and HMPREF9947_RS07385 and (HMPREF9947_RS03020 or HMPREF9947_RS10655) and unknown gene and HMPREF9947_RS08290 and unknown genes and HMPREF9947_RS07390 and HMPREF9947_RS05720 and HMPREF9947_RS07865 and unknown gene and HMPREF9947_RS08645 and HMPREF9947_RS07880 and unknown gene and HMPREF9947_RS06370 and unknown genes and HMPREF9947_RS02130 | -
Protein biosynthesis | -> Protein biosynthesis | cytoplasm | - | HMPREF9947_RS01400 and HMPREF9947_RS05815 and HMPREF9947_RS06030 and (HMPREF9947_RS07480 or HMPREF9947_RS05770) and HMPREF9947_RS02055 and HMPREF9947_RS05455 and HMPREF9947_RS00755 and HMPREF9947_RS01635 and HMPREF9947_RS09345 and HMPREF9947_RS01615 and HMPREF9947_RS01560 and HMPREF9947_RS06040 and HMPREF9947_RS10260 and HMPREF9947_RS09935 and HMPREF9947_RS07420 and unknown gene and (HMPREF9947_RS09315 or HMPREF9947_RS08185) and HMPREF9947_RS05810 and HMPREF9947_RS01575 and HMPREF9947_RS06035 and HMPREF9947_RS04725 and unknown gene and HMPREF9947_RS01585 and HMPREF9947_RS05920 and HMPREF9947_RS00750 and HMPREF9947_RS01700 and HMPREF9947_RS01630 and unknown genes and HMPREF9947_RS01035 and HMPREF9947_RS07620 and (HMPREF9947_RS01695 or HMPREF9947_RS07430) and HMPREF9947_RS02920 and HMPREF9947_RS03055 and HMPREF9947_RS01705 and unknown gene and HMPREF9947_RS09970 and HMPREF9947_RS05105 and HMPREF9947_RS01650 and (HMPREF9947_RS01505 or HMPREF9947_RS08180) and HMPREF9947_RS01555 and unknown gene and HMPREF9947_RS10705 and HMPREF9947_RS01645 and HMPREF9947_RS01580 and HMPREF9947_RS01610 and HMPREF9947_RS08810 and HMPREF9947_RS01640 and HMPREF9947_RS06250 and HMPREF9947_RS01565 and HMPREF9947_RS09940 and HMPREF9947_RS01780 and (HMPREF9947_RS02400 or HMPREF9947_RS08190) and (HMPREF9947_RS08175 or HMPREF9947_RS01620) and (HMPREF9947_RS01090 or HMPREF9947_RS08170) and HMPREF9947_RS10660 and HMPREF9947_RS09790 and HMPREF9947_RS01625 and HMPREF9947_RS06560 and HMPREF9947_RS04580 and HMPREF9947_RS01550 and HMPREF9947_RS01600 and HMPREF9947_RS05800 and unknown gene and HMPREF9947_RS07610 and HMPREF9947_RS10650 and HMPREF9947_RS01605 and HMPREF9947_RS07450 and HMPREF9947_RS07445 and HMPREF9947_RS08300 and HMPREF9947_RS12675 and HMPREF9947_RS02925 and HMPREF9947_RS10665 and HMPREF9947_RS01590 and HMPREF9947_RS06280 and HMPREF9947_RS02135 and HMPREF9947_RS01595 | -
RNA transcription | -> RNA transcription | cytoplasm | - | unknown gene and HMPREF9947_RS04900 and HMPREF9947_RS13115 and HMPREF9947_RS01020 and unknown gene and HMPREF9947_RS01085 and unknown genes and HMPREF9947_RS07615 and HMPREF9947_RS07750 and HMPREF9947_RS04605 and HMPREF9947_RS07460 and HMPREF9947_RS07455 | -
Boundary reactions, cytoplasm, leaves the system: 4-Hydroxy-benzyl alcohol; 5-deoxyribose; Hydroquinone; Biotin; L-homocysteine; KDO(2)-lipid IV(A) with laurate; teichuronic acid (GlcA + GalNac, 45 repeating unit).
Boundary reactions, cytoplasm, both ways: 4,5-dihydroxy-2,3-pentanedione; Produced biomass; Peptidoglycan polymer (n-1 subunits).
Boundary reactions, extracellular, both ways: 1-hydroxy S-ibuprofen; 1-hydroxy S-ibuprofen-glucuronide; 1-OH-midazolam-glucuronide; 1-OH-midazolam; meso-2,6-Diaminoheptanedioate; 2-hydroxy-atorvastatin-acid / ortho-hydroxy-atorvastatin acid; 2-hydroxy-atorvastatin-acyl-glucuronide; 2-hydroxy-atorvastatin-lactone / ortho-hydroxy-atorvastatin lactone; 2-hydroxy-atorvastatin-lactone-glucuronide; 2-hydroxy-S-ibuprofen; 2-hydroxy S-ibuprofen-glucuronide; 2-Hydroxycarbamazepine; 2-Hydroxy Carbamazepine Glucuronide; 2-Hydroxymetronidazole; 2-Hydroxymetronidazole Glucuronide; 3-hydroxy S-ibuprofen; 3-hydroxy S-ibuprofen-glucuronide; 3-methoxy-acetaminophen; 3-Hydroxycarbamazepine; 3-Hydroxy Carbamazepine Glucuronide; 3-Hydroxydesloratadine; 3-Hydroxydesloratadine Glucuronide; 3-Hydroxy N-Desethylamiodarone (3-Hydroxy_MDEA) (M8); 3-Hydroxy N-Desethylamiodarone Glucuronide (3-Hydroxy_MDEA_Glc) (M15); 3-Hydroxymorphinan; 3-Hydroxymorphinan O-Glucuronide; 4-Aminobutanoate; 4-Dehydroxytempol; 4-Dehydroxytempol 1-O-Glucuronide; 4-hydroxybenzoate; 4-OH-midazolam-glucuronide; 4-Hydroxydiclofenac; 4-Hydroxydiclofenac Glucuronide; 4-Hydroxybenzyl Ketoprofen; 4-Hydroxybenzyl Ketoprofen Glucuronide; 4-Hydroxy Levamisole (M1); 4-Hydroxy Levamisole Glucuronide; 4-Hydroxymethamphetamine; 4-Hydroxymethamphetamine Glucuronide; 4-Hydroxypropanolol; 4-Hydroxypropranolol Glucuronide; 4-Hydroxytriazolam; 4-Hydroxy Triazolam Glucuronide; 4-Hydroxyvoriconazole; 4-Hydroxyvoriconazole Glucuronide; 4-OH-midazolam; 5-Hydroxy-Sulfapyridine; 5-Hydroxy-Sulfapyridine-O-Glucuronide; 5-hydroxy-fluvastatin; 5-hydroxy-fluvastatin-glucuronide; 6-beta-OH-gliclazide; 6-beta-OH-gliclazide-glucuronide; 6-hydroxy-fluvastatin; 6-hydroxy-fluvastatin-glucuronide; 7-beta-OH-gliclazide; 7-beta-OH-gliclazide-glucuronide; 7-hydroxy-Efavirenz; 7-hydroxy-Efavirenz Glucuronide; 8,14-Dihydroxyefavirenz; 8,14-Dihydroxyefavirenz Glucuronide; 8-hydroxy-Efavirenz; 8-hydroxy-Efavirenz Glucuronide; N-Hydroxylated Phenacetin; N-Hydroxylated Phenacetin Glucuronide; R-6-Hydroxywarfarin; R-6-Hydroxywarfarin Glucuronate; R-7-Hydroxywarfarin; R-7-Hydroxy Warfarin Glucuronate; R-8-Hydroxywarfarin; R-8-Hydroxywarfarin Glucuronate; S-4-Hydroxywarfarin; S-4-Hydroxywarfarin Glucuronate; S-6-Hydroxywarfarin; S-6-Hydroxywarfarin Glucuronate; Acetate; Acetyl 4-Aminobenzoylglycine; Acetyl 4-Aminobenzoylglycine Glucuronide; N-acetyl-D-glucosamine; acetaminophen/ paracetamol; Acetaminophen Glucuronide; Acetaminophen glucuronide; Adenosylcobalamin; D-alanine; L-alanine; L-alanyl-L-aspartate; L-alanyl-L-glutamine; L-alanyl-L-glutamate; L-alanylglycine; L-alanyl-L-histidine; L-alanyl-L-leucine; L-alanyl-L-threonine; Allantoin; 4-Hydroxyalprazolam; 4-Hydroxyalprazolam Glucuronide; Alpha-Hydroxyalprazolam; Alpha-Hydroxyalprazolam Glucuronide; Desmethylalfentanil (AM14); Desmethylalfentanil Glucuronide (AM14 Glucuronide); AM1c (cyclosporine); AM1c-glucuronide (cyclosporine); N-(4-Hydroxyphenyl)Propanamide (AM5); N-(4-Hydroxyphenyl)Propanamide Glucuronide (AM5 Glucuronide); Desmethylnoralfentanil (AM6); Desmethylnoralfentanil Glucuronide (AM6 Glucuronide); Amiodarone; Carboxylamiodarone (M12); Carboxylamiodarone Glucuronide (M19); Amiodarone Glucuronide (M16); 4-Aminobenzoylglycine; 4-Aminobenzoylglycine Glucuronide; Oxidation Product Of M3 M6; Amantadine M6 Glucuronide; Arbutin; L-arginine; L-asparagine; atorvastatin-acid; atorvastatin-acyl-glucuronide / G2; atorvastatin-ether-glucuronide -G1; atorvastatin-lactone; atorvastatin-lactone-ether-glucuronide / G3; (Bis-(P-Hydroxyphenyl)-Pyridyl-2-Methane; Bis-(P-Hydroxy-Phenyl)-Pyridyl-2-Methane Glucuronide; BILR 355; BILR M10; BILR M12; BILR M14; BILR M15; BILR M16; BILR M7; Bosentan; Bosentan Glucuronide; Biotin; benzoate; Benzoic Acid Glucuronide; calcium(2+); S-carboxy ibuprofen; S-carboxy ibuprofen glucuronide; Cob(I)alamin; Cob(II)alamin; Carbamazepine; Carbamazepine Glucuronide; Cadmium; CD6168; CD6168 Glucuronide; cellobiose; L-cysteinylglycine; Chloramphenicol; Chloramphenicol 3-Glucuronide; Citrate; Chloride.
Boundary reactions, extracellular, both ways: Celecoxib; Carboxycelecoxib; Carboxycelecoxib Glucuronide; Celecoxib Glucuronide; Clopidogrel Carboxylic Acid; Clopidogrel Acyl-Beta-D-Glucuronide; Carbon dioxide; Co2+; cerivastatin-M1; cerivastatin-M23; cytosine; Cu2+; cerivastatin-M1-glucuronide; cerivastatin-M23-glucuronide; Deaminated Amiodarone (M5); Deaminated Amiodarone Glucuronide (M14); Diclofenac; Diclofenac Acyl Glucuronide; Di-N-Desethylamiodarone (DDEA); Di-N-Desethylamiodarone Glucuronide Conjugate (DDEA_Glc); Desmethylastemizole; Desmethylastemozole Glucuronide; Gemcitabine; 2,2-Difluorodeoxyuridine; Digoxin; Digoxin 16-Glucuronide; Deleobuvir; Deleobuvir Glucuronide; 5-O-Desmethyl Donepezil; 6-O-Desmethyldonepezil; Donepezil Metabolite M11; Donepezil Metabolite M12; Donepezil Metabolite M13; Donepezil Metabolite M14; Donepezil Metabolite M9; Etravarine Dihydroxylated (M4, M5, M6); Etravarine Dihydroxylated Glucuronide; Dihydroxyvoriconazole; Dihydroxyvoriconazole Glucuronide; 2-deoxy-D-ribose; Dextrorphan; Dextrorphan O-Glucuronide; Efavirenz; Efavirenz Glucuronide; Eltrombopag; Eltrombopag Glucuronide (M2); Eltrombopag M3 (Glucuronide Conjugate); Eltrombopag M4 (Glucuronide Conjugate); Estradiol c; 17beta-estradiol 3-glucosiduronic acid; Estriol c; 16-Glucuronide-estriol; Estrone cytosol; estrone 3-glucosiduronic acid; Ezetimibe; Ezetimibe Glucuronide; Fe2+; Fe3+; Folate; D-Fructose; fluvastatin; fluvstatin-glucuronide; des-isopropyl-dihydro-fluvastatin-tetranor; des-isopropyl-dihydro-fluvastatin-tetranor-glucuronide; D-Galactose; galactitol; D-Glucosamine; glucuronide-conjugate of 3-methoxy-acetaminophen; D-glucose; D-glucuronate; Galantamine; Galantamine Glucuronide; L-glutamate; Glycine; Glycyl-L-asparagine; Glycyl-L-aspartate; glycine betaine; Glycerol; Glycerol 3-phosphate; Gly-Cys; Glycyl-L-glutamine; Glycyl-L-glutamate; Glycylleucine; Glycyl-L-methionine; Glycylphenylalanine; Glycylproline; Glycyl-L-tyrosine; Gemfibrozil; Gemfibrozil 1-O-Beta-Glucuronide; Gemfibrozil M1 (4-Ring Hydroxylated Metabolite); Gemfibrozil M2 (Benzyl Alcohol Metabolite); Gemfibrozil M3 (Benzoic Acid Metabolite); M3 Glucuronide; M2 Glucuronide; M1 Glucuronide; glucuronide-thiomethyl-acetaminophen conjugate; proton; Water; Bicarbonate; Hg2+; Hesperetin; Hesperetin 3,7-Diglucuronide; Hesperetin 3-O-Glucuronide (Aglycone Of Hesperidin); Hesperetin 3-O-Sulfate; Hesperetin 3-O-Glucuronide 7-Sulfate; Hesperetin 7-O-Glucuronide (Aglycone Of Hesperidin); Hesperetin 7-O-Sulfate; Hesperetin 7-O-Glucuronide 3-Sulfate; Hypoxanthine; ibuprofen-S; ibuprofen acyl glucuronide; L-isoleucine; Indomethacin; Indomethacin Glucuronide; Indole; myo-inositol; Indinavir; Indanyl Glucuronide M1; Isosorbide 5-Mononitrate; Isosorbide 5-Mononitrate 2-Beta-D-Glucuronide; potassium; Ketoprofen (2-(3-Benzoylphenyl)Propionic Acid); Ketoprofen Glucuronide; D-lactate; L-lactate; Lactulose; L-leucine; Losartan-E3174/ losartan-M6; Losartan; Losartan-N1-glucuronide; Losartan-M4 (glucuronide derivative); Losartan-N2-glucuronide / Losartan-M7; L-lysine; Maltose; Maltohexaose; maltotriose; D-Mannose; Midazolam; Midazolam Glucuronide; Midazolam-Glucuronide; D-Methionine; L-methionine; L-methionyl-L-alanine; L-methionine-R-sulfoxide; L-Methionine Sulfoxide; magnesium; Misonidazole; Misonidazole Glucuronide; Mn2+; D-Mannitol.
Boundary reactions, extracellular, both ways: Morphine; Morphine 3-Glucuronide; Morphine 6-Glucuronide; Metronidazole; Metronidazole Beta-D-Glucuronide; Nitrous oxide; Sodium; Nicotinate; Ammonium; Nitric oxide; Nisoldipine (M5); Nisoldipine (M5) Glucuronide; Norverapamil; Norverapamil Glucuronide; O2; octadecanoate (n-C18:0); O-Desmethylepigalantamine; O-Desmethylepigalantamine Glucuronide; O-Desmethylgalantamine; O-Desmethylgalantamine Glucuronide; Etravarine Monohydroxylated (M1, M2, M3); Etravarine Monohydroxylated Glucuronide (M7); P-Hydroxyphenobarbital; Phenobarbital O-Glucuronide; Ornithine; Lead; L-phenylalanine; Protoheme; p-hydroxyphenylpropionic acid; 3-(3-Hydroxyphenyl)Propionate Glucuronide; Phenacetin Glucuronide; hydrogenphosphate; (R)-Pantothenate; Propionate; Diphosphate; L-proline; Probenecid; Probenecid Acyl Beta-D-Glucuronide; Prontosil; Prontosil Glucuronide; Propranolol; Propranolol Glucuronide; Paroxetine Mi; Paroxetine Mii; Paroxetine Mii Glucuronide; Paroxetine Mi Glucuronide; pitavastatin; pitavastatin-glucuronide; pravastatin; pravastatin glucuronide; R406; Lactam N-Glucuronide Of R406; R529; Glucuronide R529; Regorafenib; regorafenib-N-β-glucuronide; Repaglinide; Repaglinide Acyl-Beta-D-Glucuronide; D-ribose; Riboflavin; SKF 104557 (N-Despropyl Ropinirole); SKF 104557 Carbamyl Glucuronide; SKF 96990; SKF 96990 Glucuronide; Hydroxy Ropinirole; SKF 89124 Glucuronide; rosuvastatin; rosuvastatin-glucuronide; Salicin; Sb-611855 (Intermediate Of M3); Sb_Y (Intermediate Of M4); D-glucitol; SCH 488128; SCH 57871; SCH 57871 Glucuronide; D-serine; L-serine; Nw 1689 (N-Dealkylated Safinamide); Nw 1689 Acyl Glucuronide; Sulfathiazole; Sulfathiazole Glucuronide; simvastatin-acyl-glucuronide; 2-Sulfamoylacetylphenol; 2-Sulfamoylacetylphenol Glucuronide; simvastatin dihydroxy acid form; SN-38; SN38 glucuronide; sulfate; Spermidine; Sulfinpyrazone; Sulfinpyrazone Glucuronide; Sulfinpyrazone Sulfone; Sulfinpyrazone Sulfone Glucuronide; Sitagliptin; Sitagliptin M3 (Ether Glucuronide Conjugate Of A Hydroxylated Derivative); Sitagliptin M4 (N-Carbomyl Glucuronide Conjugate); Succinate; Sucrose; N-(2-Methyl-3-Chlorophenyl)-Anthranilic Acid; Troglitazone; Troglitazone Glucuronide; Thiamin; L-threonine; thiomethyl-sulphoxide-conjugate-acetaminophen; Tolfenamic Acid; Tolfenamic Acid 1A; Tolfenamic Acid 1B; Tolfenamic Acid 1X; Tolfenamic Acid 2; Tolfenamic Acid 2A; Tolfenamic Acid 3; Tolfenamic Acid 4; N-(2-Hydroxymethyl-3-Chlorophenyl)-Anthranilic Acid; N-(2-Hydroxymethyl-3-Chloro-4-Hydroxyphenyl)-Anthranilic Acid; N-(2-Formyl-3-Chlorophenyl) Anthranilic Acid; N-(2-Methyl-3- Chloro-4-Hydroxyphenyl)-Anthranilic Acid; Tolfenamic Acid M4A; N-(2-Methyl-3-Chloro-5-Hydroxyphenyl)-Anthranilic Acid; Tolfenamic Acid M5A; Tolfenamic Acid M5B; N-(2-Carboxy-3-Chlorophenyl)-Anthranilic Acid; N-(2-Methyl-3-Chloro-4-Metoxyphenyl)-Anthranilic Acid; Telmisartan; Telmisartan Glucuronide; thiomethyl-conjugate-acetaminophen; Tolcapone; Tolcapone N-Acetyl Amino Metabolite; Tolcapone N-Acetyl Amino Glucuronide; Tolcapone Amine Derivative; Tolcapone Amine Glucuronide; Tolcapone 3-Beta-D-Glucuronide; Tempol 1-O-Glucuronide And 4-O-Glucoside; Tempol 4-O-Glucoside; Tempol 4-O-Glucuronide; Tempol Hydroxylamine; Trehalose; L-tryptophan; thiomethyl-sulphoxide-acetaminophen-glucuronide; L-tyrosine; uracil; L-valine; Zinc.

Genes: HMPREF9947_RS06155, HMPREF9947_RS03990, HMPREF9947_RS10405, HMPREF9947_RS08295, HMPREF9947_RS04980, HMPREF9947_RS07385, HMPREF9947_RS03020, HMPREF9947_RS10655, HMPREF9947_RS08290, HMPREF9947_RS07390, HMPREF9947_RS05720, HMPREF9947_RS07865, HMPREF9947_RS08645, HMPREF9947_RS07880, HMPREF9947_RS06370, HMPREF9947_RS02130, HMPREF9947_RS01400, HMPREF9947_RS05815, HMPREF9947_RS06030, HMPREF9947_RS07480, HMPREF9947_RS05770, HMPREF9947_RS02055, HMPREF9947_RS05455, HMPREF9947_RS00755, HMPREF9947_RS01635, HMPREF9947_RS09345, HMPREF9947_RS01615, HMPREF9947_RS01560, HMPREF9947_RS06040, HMPREF9947_RS10260, HMPREF9947_RS09935, HMPREF9947_RS07420, HMPREF9947_RS09315, HMPREF9947_RS08185, HMPREF9947_RS05810, HMPREF9947_RS01575, HMPREF9947_RS06035, HMPREF9947_RS04725, HMPREF9947_RS01585, HMPREF9947_RS05920, HMPREF9947_RS00750, HMPREF9947_RS01700, HMPREF9947_RS01630, HMPREF9947_RS01035, HMPREF9947_RS07620, HMPREF9947_RS01695, HMPREF9947_RS07430, HMPREF9947_RS02920, HMPREF9947_RS03055, HMPREF9947_RS01705, HMPREF9947_RS09970, HMPREF9947_RS05105, HMPREF9947_RS01650, HMPREF9947_RS01505, HMPREF9947_RS08180, HMPREF9947_RS01555, HMPREF9947_RS10705, HMPREF9947_RS01645, HMPREF9947_RS01580, HMPREF9947_RS01610, HMPREF9947_RS08810, HMPREF9947_RS01640, HMPREF9947_RS06250, HMPREF9947_RS01565, HMPREF9947_RS09940, HMPREF9947_RS01780, HMPREF9947_RS02400, HMPREF9947_RS08190, HMPREF9947_RS08175, HMPREF9947_RS01620, HMPREF9947_RS01090, HMPREF9947_RS08170, HMPREF9947_RS10660, HMPREF9947_RS09790, HMPREF9947_RS01625, HMPREF9947_RS06560, HMPREF9947_RS04580, HMPREF9947_RS01550, HMPREF9947_RS01600, HMPREF9947_RS05800, HMPREF9947_RS07610, HMPREF9947_RS10650, HMPREF9947_RS01605, HMPREF9947_RS07450, HMPREF9947_RS07445, HMPREF9947_RS08300, HMPREF9947_RS12675, HMPREF9947_RS02925, HMPREF9947_RS10665, HMPREF9947_RS01590, HMPREF9947_RS06280, HMPREF9947_RS02135, HMPREF9947_RS01595, HMPREF9947_RS04900, HMPREF9947_RS13115, HMPREF9947_RS01020, HMPREF9947_RS01085, HMPREF9947_RS07615, HMPREF9947_RS07750, HMPREF9947_RS04605, HMPREF9947_RS07460, HMPREF9947_RS07455